A KEGG organism pathway
Organism: Brevundimonas mediterranea (Prokaryotes > Bacteria > Alphaproteobacteria > Brevundimonas)
Derived from the reference map by orthology, which does not show that the pathway is active here.

[Reaction sequence 1]
1) Sulfate => Adenylyl sulfate. ATP + Sulfate <=> Diphosphate + Adenylyl sulfate (R00529, EC 2.7.7.4). Catalysed by bifunctional enzyme CysN/CysC: cysN (GYM46_12355); sulfate adenylyltransferase subunit 2: cysD (GYM46_12350).
2) Adenylyl sulfate => 3'-Phosphoadenylyl sulfate. ATP + Adenylyl sulfate <=> ADP + 3'-Phosphoadenylyl sulfate (R00509, EC 2.7.1.25). Catalysed by bifunctional enzyme CysN/CysC: cysN.
3) 3'-Phosphoadenylyl sulfate => Sulfite. Thioredoxin + 3'-Phosphoadenylyl sulfate <=> Thioredoxin disulfide + Sulfite + Adenosine 3',5'-bisphosphate (R02021, EC 1.8.4.8). Catalysed by phosphoadenosine phosphosulfate reductase: GYM46_03410.
4) Sulfite => Hydrogen sulfide. Hydrogen sulfide + 3 NADP+ + 3 H2O <=> Sulfite + 3 NADPH + 3 H+ (R00858, EC 1.8.1.2). Catalysed by sulfite reductase (NADPH) flavoprotein alpha-component: GYM46_05045; sulfite reductase (NADPH) hemoprotein beta-component: GYM46_03415.

[Further reactions]
  Hydrogen sulfide => L-Cysteine. O-Acetyl-L-serine + Hydrogen sulfide <=> L-Cysteine + Acetate (R00897, EC 2.5.1.47). Catalysed by cysteine synthase: GYM46_03405, cysK (GYM46_04165), GYM46_16305.

Name of this pathway: Sulfur cycle - Brevundimonas mediterranea
KEGG pathway bmed01320
Class: Pathway map

[Modules complete in this genome]
  Cysteine biosynthesis, serine => cysteine (M00021)
  Assimilatory sulfate reduction, sulfate => H2S (M00176)
